One subsystem of AA5 (Toepfer-Lab/C7-maize-syncom), a genome-scale metabolic model of an organism or community that the file does not name: 29 reactions and 3 genes.
The model file names no subsystems; reactions are grouped by the subsystem or pathway that their identifiers have in BiGG, VMH, KEGG or MetaCyc, so a group may be only a fragment of its pathway.

1. MNXR6103
   Chsterol c + O2 => Cholest-4-en-3-one + Hydrogen peroxide  (cytosol)
   Genes: WP_079240531.1

2. MNXR19061
   Cholest-4-en-3-one + NADH + O2 => H+ + H2O + 26-Hydroxycholest-4-en-3-one + NAD+  (cytosol)

3. CYP2
   26-Hydroxycholest-4-en-3-one + NAD+ => H+ + NADH + 26-Oxocholest-4-en-3-one  (cytosol)

4. CYP3
   H+ + NADH + O2 + 26-Oxocholest-4-en-3-one => 26-Carboxycholest-4-en-3-one + H2O + NAD+  (cytosol)

5. MNXR86378
   ATP + 26-Carboxycholest-4-en-3-one + CoA + 3 H+ => ADP + CoA-cholest-4-en-3-one C8 side chain + Phosphate  (cytosol)

6. MNXR87732
   CoA-cholest-4-en-3-one C8 side chain + FAD => CoA-24-ene-cholest-4-en-3-one C8 side chain + FADH2  (cytosol)

7. ECHA191
   CoA-24-ene-cholest-4-en-3-one C8 side chain + H2O <=> CoA-24-hydroxy-cholest-4-en-3-one C8 side chain  (cytosol)

8. FADB2
   CoA-24-hydroxy-cholest-4-en-3-one C8 side chain + NAD+ => H+ + NADH + CoA-24-one-cholest-4-en-3-one C8 side chain  (cytosol)

9. MNXR76950
   CoA + CoA-24-one-cholest-4-en-3-one C8 side chain => CoA-cholest-4-en-3-one C5 side chain + Propanoyl-CoA  (cytosol)

10. MNXR87732
   CoA-cholest-4-en-3-one C5 side chain + FAD => CoA-22-ene-cholest-4-en-3-one C5 side chain + FADH2  (cytosol)

11. ECHA192
   CoA-22-ene-cholest-4-en-3-one C5 side chain + H2O <=> CoA-22-hydroxy-cholest-4-en-3-one C5 side chain  (cytosol)

12. FADB3
   CoA-22-hydroxy-cholest-4-en-3-one C5 side chain + NAD+ => H+ + NADH + CoA-22-one-cholest-4-en-3-one C5 side chain  (cytosol)

13. MNXR22325
   CoA + CoA-22-one-cholest-4-en-3-one C5 side chain => Acetyl-CoA + CoA-cholest-4-en-3-one C3 side chain  (cytosol)

14. MNXR87738
   CoA-cholest-4-en-3-one C3 side chain + FAD => CoA-20-ene-cholest-4-en-3-one C5 side chain + FADH2  (cytosol)

15. ECHA193
   CoA-20-ene-cholest-4-en-3-one C5 side chain + H2O <=> CoA-20-hydroxy-cholest-4-en-3-one C5 side chain  (cytosol)

16. MNXR76960
   CoA-20-hydroxy-cholest-4-en-3-one C5 side chain => Androst-4-ene-3,17-dione + 4 H+ + Propanoyl-CoA  (cytosol)

17. MNXR85993
   Androst-4-ene-3,17-dione + NAD+ => Androsta-1,4-diene-3,17-dione + H+ + NADH  (cytosol)

18. R09860
   Androsta-1,4-diene-3,17-dione + H+ + NADH + O2 => 9alpha-Hydroxyandrosta-1,4-diene-3,17-dione + H2O + NAD+  (cytosol)

19. MNXR19078
   9alpha-Hydroxyandrosta-1,4-diene-3,17-dione => Secophenol  (cytosol)

20. MNXR75761
   Secophenol + Reduced FMN + O2 => 3,4-Dihydroxy-9,10-secoandrosta-1,3,5(10)-triene-9,17-dione + FMN C17H19N4O9P + H2O  (cytosol)
   Genes: WP_079241563.1

21. R04597
   3,4-Dihydroxy-9,10-secoandrosta-1,3,5(10)-triene-9,17-dione + O2 => 9,10-disecoandrosta-1(10),2-dien-4-oate  (cytosol)

22. MNXR76953
   9,10-disecoandrosta-1(10),2-dien-4-oate + H2O => (2Z,4Z)-2-Hydroxyhexa-2,4-dienoic acid + 3-[(3aS,4S,7aS)-7a-Methyl-1,5-dioxo-octahydro-1H-inden-4-yl]propanoic acid  (cytosol)
   Genes: WP_047426276.1

23. R09960
   H2O + (2Z,4Z)-2-Hydroxyhexa-2,4-dienoic acid => 4-Hydroxy-2-oxohexanoic acid + H+  (cytosol)

24. HIPA
   H+ + 3-[(3aS,4S,7aS)-7a-Methyl-1,5-dioxo-octahydro-1H-inden-4-yl]propanoic acid + NADH => 3-[(3aS,4S,7aS)-7a-Methyl-1-hydroxy-5-oxo-octahydro-1H-inden-4-yl]propanoic acid + NAD+  (cytosol)

25. IPDAB
   3-[(3aS,4S,7aS)-7a-Methyl-1-hydroxy-5-oxo-octahydro-1H-inden-4-yl]propanoic acid + ATP + CoA + 3 H+ => 5-hydroxy-3-[(3aS,4S,5R,7aS)-7a-methyl-1,5-dioxo-octahydro-1H-inden-4-yl]propanoyl-CoA + AMP + Diphosphate  (cytosol)

26. MNXR87739
   5-hydroxy-3-[(3aS,4S,5R,7aS)-7a-methyl-1,5-dioxo-octahydro-1H-inden-4-yl]propanoyl-CoA + FAD + H+ => FADH2 + (2E)-3-[(3aS,4S,5R,7aS)-5-hydroxy-7a-methyl-1-oxo-octahydro-1H-inden-4-yl]prop-2-enoyl-CoA  (cytosol)

27. MNXR84970
   H2O + (2E)-3-[(3aS,4S,5R,7aS)-5-hydroxy-7a-methyl-1-oxo-octahydro-1H-inden-4-yl]prop-2-enoyl-CoA => 3-[(3aS,4S,5R,7aS)-5-hydroxy-7a-methyl-1-oxo-octahydro-1H-inden-4-yl]-3-hydroxypropanoyl-CoA  (cytosol)

28. MNXR22345
   3-[(3aS,4S,5R,7aS)-5-hydroxy-7a-methyl-1-oxo-octahydro-1H-inden-4-yl]-3-hydroxypropanoyl-CoA + NAD+ => H+ + 3-[(3aS,4S,5R,7aS)-5-hydroxy-7a-methyl-1-oxo-octahydro-1H-inden-4-yl]-3-oxopropanoyl-CoA + NADH  (cytosol)

29. HIAA
   H2O + 3-[(3aS,4S,5R,7aS)-5-hydroxy-7a-methyl-1-oxo-octahydro-1H-inden-4-yl]-3-oxopropanoyl-CoA => Acetyl-CoA + 3-[(3aS,4S,5R,7aS)-5-hydroxy-7a-methyl-1-oxo-octahydro-1H-indene-4-carboxylate  (cytosol)

Genes: WP_079240531.1, WP_047426276.1, WP_079241563.1

Subsystem: Cholesterol degradation